One subsystem of bsubtilis (hollowjellyfish0405/GEM-Analysis-gapseq-AlphaGEM-Zebrafish), a genome-scale metabolic model of an organism or community that the file does not name: 7 reactions and 4 genes.

1. L-Cysteine hydrogen-sulfide-lyase (deaminating; pyruvate-forming), EC 4.4.1.1, 4.2.1.15
   H2O + L-Cysteine => H+ + Pyruvate + NH3 + H2S  (cytosol)
   Genes: sp_O05394_O05394 or sp_O31631_O31631 or sp_O31632_O31632 or sp_Q08432_Q08432

2. L-Cystine L-Cysteine-lyase (deaminating), EC 4.4.1.1, 4.2.1.15
   H2O + L-Cystine <=> Pyruvate + NH3 + Thiocysteine  (cytosol)
   Genes: sp_O05394_O05394 or sp_O31631_O31631 or sp_O31632_O31632 or sp_Q08432_Q08432

3. Cystathionine L-homocysteine-lyase (deaminating), EC 4.4.1.13, 4.4.1.6, 4.4.1.8
   H2O + Cystathionine => Pyruvate + NH3 + Homocysteine  (cytosol)
   Genes: sp_O05394_O05394 or sp_O31631_O31631 or sp_O31632_O31632 or sp_Q08432_Q08432

4. Selenocystathionine L-homocysteine-lyase (deaminating), EC 4.4.1.13, 4.4.1.6, 4.4.1.8
   H2O + Selenocystathionine => Pyruvate + NH3 + Selenohomocysteine  (cytosol)
   Genes: sp_O05394_O05394 or sp_O31631_O31631 or sp_O31632_O31632 or sp_Q08432_Q08432

5. S-Alkyl-L-cysteine alkylthiol-lyase (deaminating), EC 4.4.1.13, 4.4.1.6, 4.4.1.8
   H2O + H+ + S-Alkyl-L-cysteine => Pyruvate + NH3 + Alkyl thiol  (cytosol)
   Genes: sp_O05394_O05394 or sp_O31631_O31631 or sp_O31632_O31632 or sp_Q08432_Q08432

6. RS-CH2-CH(NH3+)COO- thiol-lyase (deaminating), EC 4.4.1.13, 4.4.1.6, 4.4.1.8
   H2O + H+ + S-Aryl-L-cysteine => Pyruvate + NH3 + RSH  (cytosol)
   Genes: sp_O05394_O05394 or sp_O31631_O31631 or sp_O31632_O31632 or sp_Q08432_Q08432

7. L-cystathionine L-homocysteine-lyase (deaminating; pyruvate-forming), EC 4.4.1.13, 4.4.1.6, 4.4.1.8
   H2O + (2R)-2-azaniumyl-4-{[(2R)-2-azaniumyl-2-carboxylatoethyl]sulfanyl}butanoate => Pyruvate + NH3 + Homocysteine  (cytosol)
   Genes: sp_O05394_O05394 or sp_O31631_O31631 or sp_O31632_O31632 or sp_Q08432_Q08432

Genes: sp_O05394_O05394, sp_O31631_O31631, sp_O31632_O31632, sp_Q08432_Q08432

Subsystem: glucosinolate biosynthesis from trihomomethionine